A KEGG organism pathway
Organism: Novibacillus thermophilus (Prokaryotes > Bacteria > Bacilli > Novibacillus)
The steps and any description are KEGG's general ones. This genome's genes are matched to them by orthology.

Reaction sequence 1
Step 1: D-Fructose 6-phosphate => D-Glucosamine 6-phosphate. L-Glutamine + D-Fructose 6-phosphate <=> L-Glutamate + D-Glucosamine 6-phosphate (R00768, EC 2.6.1.16). Catalysed by glutamine---fructose-6-phosphate transaminase (isomerizing): B0W44_01175.
Step 2: D-Glucosamine 6-phosphate => alpha-D-Glucosamine 1-phosphate. alpha-D-Glucosamine 1-phosphate <=> D-Glucosamine 6-phosphate (R02060, EC 5.4.2.10). Catalysed by phosphoglucosamine mutase: B0W44_01170.
Step 3: alpha-D-Glucosamine 1-phosphate => N-Acetyl-alpha-D-glucosamine 1-phosphate. Acetyl-CoA + alpha-D-Glucosamine 1-phosphate <=> CoA + N-Acetyl-alpha-D-glucosamine 1-phosphate (R05332, EC 2.3.1.157). Catalysed by bifunctional UDP-N-acetylglucosamine pyrophosphorylase / glucosamine-1-phosphate N-acetyltransferase: B0W44_00265.
Step 4: N-Acetyl-alpha-D-glucosamine 1-phosphate => UDP-N-acetyl-alpha-D-glucosamine. UTP + N-Acetyl-alpha-D-glucosamine 1-phosphate <=> Diphosphate + UDP-N-acetyl-alpha-D-glucosamine (R00416, EC 2.7.7.23). Catalysed by bifunctional UDP-N-acetylglucosamine pyrophosphorylase / glucosamine-1-phosphate N-acetyltransferase: B0W44_00265.
Step 5: UDP-N-acetyl-alpha-D-glucosamine => UDP-N-acetyl-3-(1-carboxyvinyl)-D-glucosamine. Phosphoenolpyruvate + UDP-N-acetyl-alpha-D-glucosamine <=> UDP-N-acetyl-3-(1-carboxyvinyl)-D-glucosamine + Orthophosphate (R00660, EC 2.5.1.7). Catalysed by UDP-N-acetylglucosamine 1-carboxyvinyltransferase: B0W44_16925, B0W44_17135.
Step 6: UDP-N-acetyl-3-(1-carboxyvinyl)-D-glucosamine => UDP-N-acetylmuramate. UDP-N-acetylmuramate + NAD+ <=> UDP-N-acetyl-3-(1-carboxyvinyl)-D-glucosamine + NADH + H+ (R03191, EC 1.3.1.98). Catalysed by UDP-N-acetylmuramate dehydrogenase: B0W44_06690. Alternatively: UDP-N-acetylmuramate + NADP+ <=> UDP-N-acetyl-3-(1-carboxyvinyl)-D-glucosamine + NADPH + H+ (R03192, EC 1.3.1.98). Catalysed by UDP-N-acetylmuramate dehydrogenase: B0W44_06690.

Reaction sequence 2
Step 1: D-Glucose 1-phosphate => dTDP-glucose. dTTP + D-Glucose 1-phosphate <=> Diphosphate + dTDP-glucose (R02328, EC 2.7.7.24). Catalysed by glucose-1-phosphate thymidylyltransferase: B0W44_01510, B0W44_14400.
Step 2: dTDP-glucose => dTDP-4-oxo-6-deoxy-D-glucose. dTDP-glucose <=> dTDP-4-oxo-6-deoxy-D-glucose + H2O (R06513, EC 4.2.1.46). Catalysed by dTDP-glucose 4,6-dehydratase: B0W44_01515.
Step 3: dTDP-4-oxo-6-deoxy-D-glucose <=> dTDP-4-dehydro-beta-L-rhamnose (R06514, EC 5.1.3.13). Catalysed by dTDP-4-dehydrorhamnose 3,5-epimerase: B0W44_14410.
Step 4: dTDP-4-dehydro-beta-L-rhamnose => dTDP-L-rhamnose. dTDP-L-rhamnose + NADP+ <=> dTDP-4-dehydro-beta-L-rhamnose + NADPH + H+ (R02777, EC 1.1.1.133). Catalysed by dTDP-4-dehydrorhamnose reductase: B0W44_14405.

Reaction sequence 3
Step 1: alpha-D-Galactose => alpha-D-Galactose 1-phosphate. ATP + alpha-D-Galactose <=> ADP + alpha-D-Galactose 1-phosphate (R01092, EC 2.7.1.6). Catalysed by galactokinase: B0W44_02840.
Step 2: alpha-D-Galactose 1-phosphate => UDP-alpha-D-galactose. UDP-glucose + alpha-D-Galactose 1-phosphate <=> D-Glucose 1-phosphate + UDP-alpha-D-galactose (R00955, EC 2.7.7.12). Catalysed by UDPglucose--hexose-1-phosphate uridylyltransferase: B0W44_02835.

Reaction sequence 4 (genes listed for only part of it)
Step 1: alpha-D-Glucose => alpha-D-Glucose 6-phosphate. ATP + alpha-D-Glucose <=> ADP + alpha-D-Glucose 6-phosphate (R01786, EC 2.7.1.2). Catalysed by glucokinase: B0W44_02115.
Step 2: alpha-D-Glucose 6-phosphate => D-Glucose 1-phosphate. D-Glucose 1-phosphate <=> alpha-D-Glucose 6-phosphate (R00959, EC 5.4.2.2). Catalysed by phosphoglucomutase: B0W44_16640.
Step 3: D-Glucose 1-phosphate => UDP-glucose. Reaction R00289. No gene is listed for this step.

Further reactions
UDP-N-acetyl-alpha-D-glucosamine => UDP-N-acetyl-2-amino-2-deoxy-D-glucuronate. UDP-N-acetyl-alpha-D-glucosamine + 2 NAD+ + H2O <=> UDP-N-acetyl-2-amino-2-deoxy-D-glucuronate + 2 NADH + 2 H+ (R00421, EC 1.1.1.136). Catalysed by UDP-N-acetyl-D-glucosamine dehydrogenase: B0W44_14480, B0W44_16505.
UDP-N-acetyl-2-amino-2-deoxy-D-glucuronate => UDP-2-acetamido-2-deoxy-alpha-D-ribo-hex-3-uluronate. UDP-N-acetyl-2-amino-2-deoxy-D-glucuronate + NAD+ <=> UDP-2-acetamido-2-deoxy-alpha-D-ribo-hex-3-uluronate + NADH + H+ (R10140, EC 1.1.1.335). Catalysed by UDP-N-acetyl-2-amino-2-deoxyglucuronate dehydrogenase: B0W44_04610.
D-Fructose 6-phosphate <=> D-Mannose 6-phosphate. D-Mannose 6-phosphate <=> D-Fructose 6-phosphate (R00772, EC 5.3.1.8). Catalysed by mannose-6-phosphate isomerase: B0W44_02860.
GDP-4-dehydro-6-deoxy-D-mannose => GDP-4-amino-4,6-dideoxy-alpha-D-mannose. GDP-4-amino-4,6-dideoxy-alpha-D-mannose + 2-Oxoglutarate <=> GDP-4-dehydro-6-deoxy-D-mannose + L-Glutamate (R10460, EC 2.6.1.102). Catalysed by perosamine synthetase: B0W44_04595.
D-Ribulose 5-phosphate => D-Arabinose 5-phosphate. D-Arabinose 5-phosphate <=> D-Ribulose 5-phosphate (R01530, EC 5.3.1.13). Catalysed by arabinose-5-phosphate isomerase: B0W44_12585.
dTDP-4-oxo-6-deoxy-D-glucose => dTDP-4-amino-4,6-dideoxy-D-galactose. dTDP-4-amino-4,6-dideoxy-D-galactose + 2-Oxoglutarate <=> dTDP-4-oxo-6-deoxy-D-glucose + L-Glutamate (R04438, EC 2.6.1.59). Catalysed by dTDP-4-amino-4,6-dideoxygalactose transaminase: B0W44_01535.
UDP-glucose => UDP-glucuronate. UDP-glucose + H2O + 2 NAD+ <=> UDP-glucuronate + 2 NADH + 2 H+ (R00286, EC 1.1.1.22). Catalysed by UDPglucose 6-dehydrogenase: B0W44_16490.
UDP-N-acetyl-alpha-D-glucosamine <=> UDP-N-acetyl-D-mannosamine (R00420, EC 5.1.3.14). Catalysed by UDP-N-acetylglucosamine 2-epimerase (non-hydrolysing): B0W44_16850.
UDP-glucose <=> UDP-alpha-D-galactose (R00291, EC 5.1.3.2). Catalysed by UDP-glucose 4-epimerase: B0W44_01635, B0W44_02845, B0W44_14485.

This pathway is Biosynthesis of nucleotide sugars - Novibacillus thermophilus.
KEGG pathway ntr01250
Class: Pathway map

Modules complete in this genome
UDP-Gal biosynthesis, Gal => UDP-Gal (M00554)
dTDP-L-Rha biosynthesis, Glc-1P => dTDP-L-Rha (M00793)
UDP-GlcNAc biosynthesis, prokaryotes, Fru-6P => UDP-GlcNAc (M00909)
UDP-MurNAc biosynthesis, Fru-6P => UDP-MurNAc (M00995)
